Reactions with no subsystem in Saccharomyces cerevisiae S288C (part 78 of 132)
Subsystem of modelSCE_Insulin (edkerk/pcSecYeastSpecies), a genome-scale metabolic model of Saccharomyces cerevisiae S288C. It holds 21258 reactions and 874 genes.

15379. YHR063C folding into c (YHR063C_folding_c)
   YHR063C_peptide → YHR063C_folding  (cytoplasm)

15380. YHR063C Misfolding (YHR063C_misfold_c)
   YHR063C_folding → YHR063C_misfolding  (cytoplasm)

15381. YHR063C Misfolding (YHR063C_degradation_misfolding_c)
   YHR063C_misfolding → YHR063C_subunit  (cytoplasm)

15382. r_YHR063C_subunit_degradation
   492 H2O + 492 ATP + YHR063C_subunit → 492 H+ + 492 phosphate + 27 L-glutamate + 12 L-methionine + 22 L-alanine + 13 L-glutamine + 492 ADP + 17 L-aspartate + 21 L-glycine + 17 L-arginine + 28 L-asparagine + 21 L-serine + 9 L-cysteine + 7 L-histidine + 25 L-isoleucine + 16 L-proline + 23 L-threonine + 3 L-tryptophan + 13 L-tyrosine + 40 L-leucine + 24 L-lysine + 16 L-phenylalanine + 26 L-valine  (cytoplasm)

15383. YHR068W folding into c (YHR068W_folding_c)
   YHR068W_peptide → YHR068W_folding  (cytoplasm)

15384. YHR068W Misfolding (YHR068W_misfold_c)
   YHR068W_folding → YHR068W_misfolding  (cytoplasm)

15385. YHR068W Misfolding (YHR068W_degradation_misfolding_c)
   YHR068W_misfolding → YHR068W_subunit  (cytoplasm)

15386. r_YHR068W_subunit_degradation
   503 H2O + 503 ATP + YHR068W_subunit → 503 H+ + 503 phosphate + 24 L-glutamate + 16 L-methionine + 31 L-alanine + 10 L-glutamine + 503 ADP + 31 L-aspartate + 29 L-glycine + 13 L-arginine + 15 L-asparagine + 25 L-serine + 7 L-cysteine + 8 L-histidine + 30 L-isoleucine + 15 L-proline + 17 L-threonine + 5 L-tryptophan + 12 L-tyrosine + 29 L-leucine + 33 L-lysine + 13 L-phenylalanine + 25 L-valine  (cytoplasm)

15387. YHR072W_Post_translation_PSTA_sec_RAC_complex
   YHR072W_peptide → YHR072W_translocate_1  (cytoplasm)

15388. YHR072W_Post_translation_PSTA_sec_Ssa1_Ydj1_Snl1_complex
   H2O + ATP + YHR072W_translocate_1 → H+ + phosphate + ADP + YHR072W_translocate_2  (cytoplasm)

15389. YHR072W_Post_translation_PSTA_sec_SEC61SEC63C_complex
   YHR072W_translocate_2 → YHR072W_translocate_3  (cytoplasm)

15390. YHR079C signal peptide recognition (YHR079C_co_translation_TC_sec_SRPC_complex)
   YHR079C_peptide → YHR079C_translocate_1  (cytoplasm)

15391. YHR079C signal peptide recognition (YHR079C_co_translation_TC_sec_SRC_complex)
   YHR079C_translocate_1 → YHR079C_translocate_2  (cytoplasm)

15392. Biding of YHR079C-SRPC-SRC to the translocator SEC61C SRCPC and SRC dissociation (YHR079C_co_translation_TC_sec_SEC61C_complex)
   2 H2O + 2 GTP + YHR079C_translocate_2 → H+ + 2 phosphate + 2 GDP + YHR079C_translocate_3  (cytoplasm)

15393. Biding of YHR079C-SRPC-SRC to the translocator SEC61C alternative SRCPC and SRC dissociation (YHR079C_co_translation_TC_sec_SSH1C_complex)
   2 H2O + 2 GTP + YHR079C_translocate_2 → H+ + 2 phosphate + 2 GDP + YHR079C_translocate_3  (cytoplasm)

15394. YHR092C_Post_translation_PSTA_sec_RAC_complex
   YHR092C_peptide → YHR092C_translocate_1  (cytoplasm)

15395. YHR092C_Post_translation_PSTA_sec_Ssa1_Ydj1_Snl1_complex
   H2O + ATP + YHR092C_translocate_1 → H+ + phosphate + ADP + YHR092C_translocate_2  (cytoplasm)

15396. YHR092C_Post_translation_PSTA_sec_SEC61SEC63C_complex
   YHR092C_translocate_2 → YHR092C_translocate_3  (cytoplasm)

15397. YHR094C_Post_translation_PSTA_sec_RAC_complex
   YHR094C_peptide → YHR094C_translocate_1  (cytoplasm)

15398. YHR094C_Post_translation_PSTA_sec_Ssa1_Ydj1_Snl1_complex
   H2O + ATP + YHR094C_translocate_1 → H+ + phosphate + ADP + YHR094C_translocate_2  (cytoplasm)

15399. YHR094C_Post_translation_PSTA_sec_SEC61SEC63C_complex
   YHR094C_translocate_2 → YHR094C_translocate_3  (cytoplasm)

15400. YHR094C_ERNG_NG_OSTC_complex ER N-glycosylation (YHR094C_ERNG_NG_sec_OSTC_complex)
   Glucose(3)Mannose(9)GlucoseNAc(2)-PP-dolichol + YHR094C → dolichyl phosphate + YHR094C_G3M9  (endoplasmic reticulum)

15401. YHR094C_ERNG_FLI_NG_Cwh41p_complex ER Glycan trimming I (YHR094C_ERNG_FLI_NG_sec_Cwh41p_complex)
   H2O + YHR094C_G3M9 → D-glucose + YHR094C_G2M9  (endoplasmic reticulum)

15402. YHR094C_ERNG_FLII_NG_Rot2p_complex ER Glycan trimming II (YHR094C_ERNG_FLII_NG_sec_Rot2p_complex)
   H2O + YHR094C_G2M9 → D-glucose + YHR094C_G1M9  (endoplasmic reticulum)

15403. YHR094C_ERNG_FLIII_NG_Rot2p_complex ER Glycan trimming III (YHR094C_ERNG_FLIII_NG_sec_Rot2p_complex)
   H2O + YHR094C_G1M9 → D-glucose + YHR094C_M9  (endoplasmic reticulum)

15404. YHR094C_ERNG_FLIV_NG_Mns1p_complex ER demanosylation I (YHR094C_ERNG_FLIV_NG_sec_Mns1p_complex)
   H2O + YHR094C_M9 → D-mannose + YHR094C_M8  (endoplasmic reticulum)

15405. YHR094C_M8_COPII_TransM_ERGL1B_sec_Sec12p_Sar1p_Sec23p_Sec24p_Bet1p_Bos1p_complex Pre budding complex forming for soluble proteins (YHR094C_COPII_TransM_ERGL1B_sec_Sec12p_Sar1p_Sec23p_Sec24p_Bet1p_Bos1p_complex)
   H2O + GTP + YHR094C_M8 → H+ + phosphate + GDP + YHR094C_M8_COP_coated  (endoplasmic reticulum)

15406. YHR094C M9 ERAD misfold sec Kar2p complex (YHR094C_misfold_ERAD_sec_Kar2p_complex)
   14 H2O + 14 ATP + YHR094C_M9 → 14 H+ + 14 phosphate + 14 ADP + YHR094C_M9_misf  (endoplasmic reticulum)

15407. YHR094C M9 ERAD2B (YHR094C_ERAD2B)
   YHR094C_M9_misf → YHR094C_M9_misf_G1  (endoplasmic reticulum)

15408. YHR094C_M9_ER demanosylation_s_ERAD3A_sec_Mns1p_complex (YHR094C_ERAD3A_sec_Mns1p_complex)
   H2O + YHR094C_M9_misf_G1 → D-mannose + YHR094C_M9_misf_G2  (endoplasmic reticulum)

15409. YHR094C_M9_ERNG_FL_NG_Htm1p_Pdi1P complex ER demanosylation (YHR094C_ERAD4A_sec_Mnl1p_Pdi1p_complex)
   H2O + YHR094C_M9_misf_G2 → D-mannose + YHR094C_M9_misf_G3  (endoplasmic reticulum)

15410. YHR094C M9 GPImisfoldII (YHR094C_ERAD5B)
   YHR094C_M9_misf_G3 → YHR094C_M9_misf_G4  (endoplasmic reticulum)

15411. YHR094C_M9_Survaliancecplx formation of misfoled protein_Yos9p_Hrd3p_Hrd1p_Usa1p_Der1p (YHR094C_ERADL_sec_Cue1p_Ubc6p_Ubc7p_Yos9p_Hrd1p_Hrd3p_Der1p_Usa1p_complex)
   YHR094C_M9_misf_G4 → YHR094C_M9_misf_G5  (endoplasmic reticulum)

15412. YHR094C M9 cycle accumulation (YHR094C_cycle_accumulation)
   YHR094C_M9_misf → YHR094C_M9_misf2  (endoplasmic reticulum)

15413. YHR094C M9 cycle accumulation sec acc kar2p complex (YHR094C_cycle_accumulation_sec_acc_Kar2p_complex)
   140 H2O + 140 ATP + YHR094C_M9_misf2 → 140 H+ + 140 phosphate + 140 ADP + YHR094C_M9_misfolding_acc  (endoplasmic reticulum)

15414. YHR096C_Post_translation_PSTA_sec_RAC_complex
   YHR096C_peptide → YHR096C_translocate_1  (cytoplasm)

15415. YHR096C_Post_translation_PSTA_sec_Ssa1_Ydj1_Snl1_complex
   H2O + ATP + YHR096C_translocate_1 → H+ + phosphate + ADP + YHR096C_translocate_2  (cytoplasm)

15416. YHR096C_Post_translation_PSTA_sec_SEC61SEC63C_complex
   YHR096C_translocate_2 → YHR096C_translocate_3  (cytoplasm)

15417. YHR096C_ERNG_NG_OSTC_complex ER N-glycosylation (YHR096C_ERNG_NG_sec_OSTC_complex)
   2 Glucose(3)Mannose(9)GlucoseNAc(2)-PP-dolichol + YHR096C → 2 dolichyl phosphate + YHR096C_G3M9  (endoplasmic reticulum)

15418. YHR096C_ERNG_FLI_NG_Cwh41p_complex ER Glycan trimming I (YHR096C_ERNG_FLI_NG_sec_Cwh41p_complex)
   2 H2O + YHR096C_G3M9 → 2 D-glucose + YHR096C_G2M9  (endoplasmic reticulum)

15419. YHR096C_ERNG_FLII_NG_Rot2p_complex ER Glycan trimming II (YHR096C_ERNG_FLII_NG_sec_Rot2p_complex)
   2 H2O + YHR096C_G2M9 → 2 D-glucose + YHR096C_G1M9  (endoplasmic reticulum)

15420. YHR096C_ERNG_FLIII_NG_Rot2p_complex ER Glycan trimming III (YHR096C_ERNG_FLIII_NG_sec_Rot2p_complex)
   2 H2O + YHR096C_G1M9 → 2 D-glucose + YHR096C_M9  (endoplasmic reticulum)

15421. YHR096C_ERNG_FLIV_NG_Mns1p_complex ER demanosylation I (YHR096C_ERNG_FLIV_NG_sec_Mns1p_complex)
   2 H2O + YHR096C_M9 → 2 D-mannose + YHR096C_M8  (endoplasmic reticulum)

15422. YHR096C_M8_COPII_TransM_ERGL1B_sec_Sec12p_Sar1p_Sec23p_Sec24p_Bet1p_Bos1p_complex Pre budding complex forming for soluble proteins (YHR096C_COPII_TransM_ERGL1B_sec_Sec12p_Sar1p_Sec23p_Sec24p_Bet1p_Bos1p_complex)
   H2O + GTP + YHR096C_M8 → H+ + phosphate + GDP + YHR096C_M8_COP_coated  (endoplasmic reticulum)

15423. YHR096C M9 ERAD misfold sec Kar2p complex (YHR096C_misfold_ERAD_sec_Kar2p_complex)
   15 H2O + 15 ATP + YHR096C_M9 → 15 H+ + 15 phosphate + 15 ADP + YHR096C_M9_misf  (endoplasmic reticulum)

15424. YHR096C M9 ERAD2B (YHR096C_ERAD2B)
   YHR096C_M9_misf → YHR096C_M9_misf_G1  (endoplasmic reticulum)

15425. YHR096C_M9_ER demanosylation_s_ERAD3A_sec_Mns1p_complex (YHR096C_ERAD3A_sec_Mns1p_complex)
   2 H2O + YHR096C_M9_misf_G1 → 2 D-mannose + YHR096C_M9_misf_G2  (endoplasmic reticulum)

15426. YHR096C_M9_ERNG_FL_NG_Htm1p_Pdi1P complex ER demanosylation (YHR096C_ERAD4A_sec_Mnl1p_Pdi1p_complex)
   2 H2O + YHR096C_M9_misf_G2 → 2 D-mannose + YHR096C_M9_misf_G3  (endoplasmic reticulum)

15427. YHR096C M9 GPImisfoldII (YHR096C_ERAD5B)
   YHR096C_M9_misf_G3 → YHR096C_M9_misf_G4  (endoplasmic reticulum)

15428. YHR096C_M9_Survaliancecplx formation of misfoled protein_Yos9p_Hrd3p_Hrd1p_Usa1p_Der1p (YHR096C_ERADL_sec_Cue1p_Ubc6p_Ubc7p_Yos9p_Hrd1p_Hrd3p_Der1p_Usa1p_complex)
   YHR096C_M9_misf_G4 → YHR096C_M9_misf_G5  (endoplasmic reticulum)

15429. YHR096C M9 cycle accumulation (YHR096C_cycle_accumulation)
   YHR096C_M9_misf → YHR096C_M9_misf2  (endoplasmic reticulum)

15430. YHR096C M9 cycle accumulation sec acc kar2p complex (YHR096C_cycle_accumulation_sec_acc_Kar2p_complex)
   150 H2O + 150 ATP + YHR096C_M9_misf2 → 150 H+ + 150 phosphate + 150 ADP + YHR096C_M9_misfolding_acc  (endoplasmic reticulum)

15431. YHR104W folding into c (YHR104W_folding_c)
   YHR104W_peptide → YHR104W_folding  (cytoplasm)

15432. YHR104W Misfolding (YHR104W_misfold_c)
   YHR104W_folding → YHR104W_misfolding  (cytoplasm)

15433. YHR104W Misfolding (YHR104W_degradation_misfolding_c)
   YHR104W_misfolding → YHR104W_subunit  (cytoplasm)

15434. r_YHR104W_subunit_degradation
   425 H2O + 425 ATP + YHR104W_subunit → 425 H+ + 425 phosphate + 22 L-glutamate + 5 L-methionine + 17 L-alanine + 12 L-glutamine + 425 ADP + 19 L-aspartate + 22 L-glycine + 10 L-arginine + 13 L-asparagine + 18 L-serine + 6 L-cysteine + 11 L-histidine + 24 L-isoleucine + 15 L-proline + 16 L-threonine + 5 L-tryptophan + 12 L-tyrosine + 36 L-leucine + 29 L-lysine + 16 L-phenylalanine + 20 L-valine  (cytoplasm)

15435. YHR106W_Post_translation_PSTA_sec_RAC_complex
   YHR106W_peptide → YHR106W_translocate_1  (cytoplasm)

15436. YHR106W_Post_translation_PSTA_sec_Ssa1_Ydj1_Snl1_complex
   H2O + ATP + YHR106W_translocate_1 → H+ + phosphate + ADP + YHR106W_translocate_2  (cytoplasm)

15437. YHR106W_Post_translation_PSTA_sec_SEC61SEC63C_complex
   YHR106W_translocate_2 → YHR106W_translocate_3  (cytoplasm)

15438. YHR109W folding into c (YHR109W_folding_c)
   YHR109W_peptide → YHR109W_folding  (cytoplasm)

15439. YHR109W Misfolding (YHR109W_misfold_c)
   YHR109W_folding → YHR109W_misfolding  (cytoplasm)

15440. YHR109W Misfolding (YHR109W_degradation_misfolding_c)
   YHR109W_misfolding → YHR109W_subunit  (cytoplasm)

15441. r_YHR109W_subunit_degradation
   760 H2O + 760 ATP + YHR109W_subunit → 760 H+ + 760 phosphate + 48 L-glutamate + 12 L-methionine + 25 L-alanine + 18 L-glutamine + 760 ADP + 44 L-aspartate + 12 L-glycine + 28 L-arginine + 30 L-asparagine + 48 L-serine + 8 L-cysteine + 13 L-histidine + 46 L-isoleucine + 29 L-proline + 38 L-threonine + 5 L-tryptophan + 23 L-tyrosine + 59 L-leucine + 33 L-lysine + 44 L-phenylalanine + 23 L-valine  (cytoplasm)

15442. YHR116W folding into c (YHR116W_folding_c)
   YHR116W_peptide → YHR116W_folding  (cytoplasm)

15443. YHR116W Misfolding (YHR116W_misfold_c)
   YHR116W_folding → YHR116W_misfolding  (cytoplasm)

15444. YHR116W Misfolding (YHR116W_degradation_misfolding_c)
   YHR116W_misfolding → YHR116W_subunit  (cytoplasm)

15445. r_YHR116W_subunit_degradation
   196 H2O + 196 ATP + YHR116W_subunit → 196 H+ + 196 phosphate + 8 L-glutamate + 4 L-methionine + 6 L-alanine + 9 L-glutamine + 196 ADP + 12 L-aspartate + 3 L-glycine + 10 L-arginine + 12 L-asparagine + 23 L-serine + 4 L-cysteine + L-isoleucine + 12 L-proline + 13 L-threonine + 2 L-tryptophan + 9 L-tyrosine + 5 L-leucine + 11 L-lysine + 4 L-phenylalanine + 4 L-valine  (cytoplasm)

15446. YHR123W_Post_translation_PSTA_sec_RAC_complex
   YHR123W_peptide → YHR123W_translocate_1  (cytoplasm)

15447. YHR123W_Post_translation_PSTA_sec_Ssa1_Ydj1_Snl1_complex
   H2O + ATP + YHR123W_translocate_1 → H+ + phosphate + ADP + YHR123W_translocate_2  (cytoplasm)

15448. YHR123W_Post_translation_PSTA_sec_SEC61SEC63C_complex
   YHR123W_translocate_2 → YHR123W_translocate_3  (cytoplasm)

15449. YHR128W folding into c (YHR128W_folding_c)
   YHR128W_peptide → YHR128W_folding  (cytoplasm)

15450. YHR128W Misfolding (YHR128W_misfold_c)
   YHR128W_folding → YHR128W_misfolding  (cytoplasm)

15451. YHR128W Misfolding (YHR128W_degradation_misfolding_c)
   YHR128W_misfolding → YHR128W_subunit  (cytoplasm)

15452. r_YHR128W_subunit_degradation
   280 H2O + 280 ATP + YHR128W_subunit → 280 H+ + 280 phosphate + 19 L-glutamate + 6 L-methionine + 8 L-alanine + 6 L-glutamine + 280 ADP + 11 L-aspartate + 17 L-glycine + 15 L-arginine + 9 L-asparagine + 10 L-serine + 5 L-cysteine + 2 L-histidine + 18 L-isoleucine + 10 L-proline + 10 L-threonine + 10 L-tyrosine + 24 L-leucine + 12 L-lysine + 10 L-phenylalanine + 15 L-valine  (cytoplasm)

15453. YHR137W folding into c (YHR137W_folding_c)
   YHR137W_peptide → YHR137W_folding  (cytoplasm)

15454. YHR137W Misfolding (YHR137W_misfold_c)
   YHR137W_folding → YHR137W_misfolding  (cytoplasm)

15455. YHR137W Misfolding (YHR137W_degradation_misfolding_c)
   YHR137W_misfolding → YHR137W_subunit  (cytoplasm)

15456. r_YHR137W_subunit_degradation
   666 H2O + 666 ATP + YHR137W_subunit → 666 H+ + 666 phosphate + 29 L-glutamate + 18 L-methionine + 30 L-alanine + 18 L-glutamine + 666 ADP + 36 L-aspartate + 23 L-glycine + 22 L-arginine + 27 L-asparagine + 46 L-serine + 2 L-cysteine + 6 L-histidine + 34 L-isoleucine + 29 L-proline + 31 L-threonine + 8 L-tryptophan + 20 L-tyrosine + 47 L-leucine + 33 L-lysine + 32 L-phenylalanine + 23 L-valine  (cytoplasm)

15457. YHR144C folding into c (YHR144C_folding_c)
   YHR144C_peptide → YHR144C_folding  (cytoplasm)

15458. YHR144C Misfolding (YHR144C_misfold_c)
   YHR144C_folding → YHR144C_misfolding  (cytoplasm)

15459. YHR144C Misfolding (YHR144C_degradation_misfolding_c)
   YHR144C_misfolding → YHR144C_subunit  (cytoplasm)

15460. r_YHR144C_subunit_degradation
   405 H2O + 405 ATP + YHR144C_subunit → 405 H+ + 405 phosphate + 22 L-glutamate + 9 L-methionine + 15 L-alanine + 12 L-glutamine + 405 ADP + 16 L-aspartate + 15 L-glycine + 23 L-arginine + 17 L-asparagine + 19 L-serine + 14 L-cysteine + 9 L-histidine + 20 L-isoleucine + 10 L-proline + 20 L-threonine + L-tryptophan + 8 L-tyrosine + 32 L-leucine + 18 L-lysine + 13 L-phenylalanine + 20 L-valine  (cytoplasm)

15461. YHR163W folding into c (YHR163W_folding_c)
   YHR163W_peptide → YHR163W_folding  (cytoplasm)

15462. YHR163W Misfolding (YHR163W_misfold_c)
   YHR163W_folding → YHR163W_misfolding  (cytoplasm)

15463. YHR163W Misfolding (YHR163W_degradation_misfolding_c)
   YHR163W_misfolding → YHR163W_subunit  (cytoplasm)

15464. r_YHR163W_subunit_degradation
   323 H2O + 323 ATP + YHR163W_subunit → 323 H+ + 323 phosphate + 17 L-glutamate + 4 L-methionine + 16 L-alanine + 10 L-glutamine + 323 ADP + 17 L-aspartate + 13 L-glycine + 8 L-arginine + 9 L-asparagine + 24 L-serine + 4 L-cysteine + 5 L-histidine + 10 L-isoleucine + 12 L-proline + 14 L-threonine + 4 L-tryptophan + 6 L-tyrosine + 25 L-leucine + 19 L-lysine + 13 L-phenylalanine + 20 L-valine  (cytoplasm)

15465. YHR174W folding into c (YHR174W_folding_c)
   YHR174W_peptide → YHR174W_folding  (cytoplasm)

15466. YHR174W Misfolding (YHR174W_misfold_c)
   YHR174W_folding → YHR174W_misfolding  (cytoplasm)

15467. YHR174W Misfolding (YHR174W_degradation_misfolding_c)
   YHR174W_misfolding → YHR174W_subunit  (cytoplasm)

15468. r_YHR174W_subunit_degradation
   568 H2O + 568 ATP + YHR174W_subunit → 568 H+ + 568 phosphate + 28 L-glutamate + 11 L-methionine + 58 L-alanine + 9 L-glutamine + 568 ADP + 30 L-aspartate + 35 L-glycine + 14 L-arginine + 21 L-asparagine + 30 L-serine + L-cysteine + 10 L-histidine + 20 L-isoleucine + 13 L-proline + 20 L-threonine + 5 L-tryptophan + 10 L-tyrosine + 38 L-leucine + 35 L-lysine + 15 L-phenylalanine + 35 L-valine  (cytoplasm)

15469. YHR183W folding into c (YHR183W_folding_c)
   YHR183W_peptide → YHR183W_folding  (cytoplasm)

15470. YHR183W Misfolding (YHR183W_misfold_c)
   YHR183W_folding → YHR183W_misfolding  (cytoplasm)

15471. YHR183W Misfolding (YHR183W_degradation_misfolding_c)
   YHR183W_misfolding → YHR183W_subunit  (cytoplasm)

15472. r_YHR183W_subunit_degradation
   635 H2O + 635 ATP + YHR183W_subunit → 635 H+ + 635 phosphate + 27 L-glutamate + 12 L-methionine + 47 L-alanine + 14 L-glutamine + 635 ADP + 31 L-aspartate + 47 L-glycine + 21 L-arginine + 21 L-asparagine + 30 L-serine + 7 L-cysteine + 9 L-histidine + 36 L-isoleucine + 21 L-proline + 19 L-threonine + 8 L-tryptophan + 15 L-tyrosine + 42 L-leucine + 33 L-lysine + 22 L-phenylalanine + 28 L-valine  (cytoplasm)

15473. YHR190W_Post_translation_PSTA_sec_RAC_complex
   YHR190W_peptide → YHR190W_translocate_1  (cytoplasm)

15474. YHR190W_Post_translation_PSTA_sec_Ssa1_Ydj1_Snl1_complex
   H2O + ATP + YHR190W_translocate_1 → H+ + phosphate + ADP + YHR190W_translocate_2  (cytoplasm)

15475. YHR190W_Post_translation_PSTA_sec_SEC61SEC63C_complex
   YHR190W_translocate_2 → YHR190W_translocate_3  (cytoplasm)

15476. YHR201C folding into c (YHR201C_folding_c)
   YHR201C_peptide → YHR201C_folding  (cytoplasm)

15477. YHR201C Misfolding (YHR201C_misfold_c)
   YHR201C_folding → YHR201C_misfolding  (cytoplasm)

15478. YHR201C Misfolding (YHR201C_degradation_misfolding_c)
   YHR201C_misfolding → YHR201C_subunit  (cytoplasm)

15479. r_YHR201C_subunit_degradation
   516 H2O + 516 ATP + YHR201C_subunit → 516 H+ + 516 phosphate + 34 L-glutamate + 9 L-methionine + 18 L-alanine + 15 L-glutamine + 516 ADP + 26 L-aspartate + 24 L-glycine + 19 L-arginine + 22 L-asparagine + 35 L-serine + 5 L-cysteine + 7 L-histidine + 27 L-isoleucine + 9 L-proline + 9 L-threonine + 3 L-tryptophan + 14 L-tyrosine + 43 L-leucine + 32 L-lysine + 15 L-phenylalanine + 32 L-valine  (cytoplasm)

15480. YHR215W signal peptide recognition (YHR215W_co_translation_TC_sec_SRPC_complex)
   YHR215W_peptide → YHR215W_translocate_1  (cytoplasm)

15481. YHR215W signal peptide recognition (YHR215W_co_translation_TC_sec_SRC_complex)
   YHR215W_translocate_1 → YHR215W_translocate_2  (cytoplasm)

15482. Biding of YHR215W-SRPC-SRC to the translocator SEC61C SRCPC and SRC dissociation (YHR215W_co_translation_TC_sec_SEC61C_complex)
   2 H2O + 2 GTP + YHR215W_translocate_2 → H+ + 2 phosphate + 2 GDP + YHR215W_translocate_3  (cytoplasm)

15483. Biding of YHR215W-SRPC-SRC to the translocator SEC61C alternative SRCPC and SRC dissociation (YHR215W_co_translation_TC_sec_SSH1C_complex)
   2 H2O + 2 GTP + YHR215W_translocate_2 → H+ + 2 phosphate + 2 GDP + YHR215W_translocate_3  (cytoplasm)

15484. YHR215W_ERNG_NG_OSTC_complex ER N-glycosylation (YHR215W_ERNG_NG_sec_OSTC_complex)
   10 Glucose(3)Mannose(9)GlucoseNAc(2)-PP-dolichol + YHR215W → 10 dolichyl phosphate + YHR215W_G3M9  (endoplasmic reticulum)

15485. YHR215W_ERNG_FLI_NG_Cwh41p_complex ER Glycan trimming I (YHR215W_ERNG_FLI_NG_sec_Cwh41p_complex)
   10 H2O + YHR215W_G3M9 → 10 D-glucose + YHR215W_G2M9  (endoplasmic reticulum)

15486. YHR215W_ERNG_FLII_NG_Rot2p_complex ER Glycan trimming II (YHR215W_ERNG_FLII_NG_sec_Rot2p_complex)
   10 H2O + YHR215W_G2M9 → 10 D-glucose + YHR215W_G1M9  (endoplasmic reticulum)

15487. YHR215W_ERNG_FLIII_NG_Rot2p_complex ER Glycan trimming III (YHR215W_ERNG_FLIII_NG_sec_Rot2p_complex)
   10 H2O + YHR215W_G1M9 → 10 D-glucose + YHR215W_M9  (endoplasmic reticulum)

15488. YHR215W_ERNG_FLIV_NG_Mns1p_complex ER demanosylation I (YHR215W_ERNG_FLIV_NG_sec_Mns1p_complex)
   10 H2O + YHR215W_M9 → 10 D-mannose + YHR215W_M8  (endoplasmic reticulum)

15489. YHR215W_M8_s_COPII_normal_ERGL1A_sec_Sec12p_Sar1p_Sec23p_Sec24p_Erv29p_Bet1p_Bos1p_complex Pre budding complex forming for soluble proteins (YHR215W_COPII_normal_ERGL1A_sec_Sec12p_Sar1p_Sec23p_Sec24p_Erv29p_Bet1p_Bos1p_complex)
   H2O + GTP + YHR215W_M8 → H+ + phosphate + GDP + YHR215W_M8_COP_coated  (endoplasmic reticulum)

15490. YHR215W M9 ERAD misfold sec Kar2p complex (YHR215W_misfold_ERAD_sec_Kar2p_complex)
   12 H2O + 12 ATP + YHR215W_M9 → 12 H+ + 12 phosphate + 12 ADP + YHR215W_M9_misf  (endoplasmic reticulum)

15491. YHR215W M9 ERAD2B (YHR215W_ERAD2B)
   YHR215W_M9_misf → YHR215W_M9_misf_G1  (endoplasmic reticulum)

15492. YHR215W_M9_ER demanosylation_s_ERAD3A_sec_Mns1p_complex (YHR215W_ERAD3A_sec_Mns1p_complex)
   10 H2O + YHR215W_M9_misf_G1 → 10 D-mannose + YHR215W_M9_misf_G2  (endoplasmic reticulum)

15493. YHR215W_M9_ERNG_FL_NG_Htm1p_Pdi1P complex ER demanosylation (YHR215W_ERAD4A_sec_Mnl1p_Pdi1p_complex)
   10 H2O + YHR215W_M9_misf_G2 → 10 D-mannose + YHR215W_M9_misf_G3  (endoplasmic reticulum)

15494. YHR215W M9 GPImisfoldII (YHR215W_ERAD5B)
   YHR215W_M9_misf_G3 → YHR215W_M9_misf_G4  (endoplasmic reticulum)

15495. YHR215W_M9_Survaliancecplx formation of misfoled protein_Yos9p_Hrd3p_Hrd1p_Usa1p_Der1p (YHR215W_ERADL_sec_Cue1p_Ubc6p_Ubc7p_Yos9p_Hrd1p_Hrd3p_Der1p_Usa1p_complex)
   YHR215W_M9_misf_G4 → YHR215W_M9_misf_G5  (endoplasmic reticulum)

15496. YHR215W M9 cycle accumulation (YHR215W_cycle_accumulation)
   YHR215W_M9_misf → YHR215W_M9_misf2  (endoplasmic reticulum)

15497. YHR215W M9 cycle accumulation sec acc kar2p complex (YHR215W_cycle_accumulation_sec_acc_Kar2p_complex)
   120 H2O + 120 ATP + YHR215W_M9_misf2 → 120 H+ + 120 phosphate + 120 ADP + YHR215W_M9_misfolding_acc  (endoplasmic reticulum)

15498. YHR216W folding into c (YHR216W_folding_c)
   YHR216W_peptide → YHR216W_folding  (cytoplasm)

15499. YHR216W Misfolding (YHR216W_misfold_c)
   YHR216W_folding → YHR216W_misfolding  (cytoplasm)

15500. YHR216W Misfolding (YHR216W_degradation_misfolding_c)
   YHR216W_misfolding → YHR216W_subunit  (cytoplasm)

15501. r_YHR216W_subunit_degradation
   679 H2O + 679 ATP + YHR216W_subunit → 679 H+ + 679 phosphate + 25 L-glutamate + 21 L-methionine + 36 L-alanine + 21 L-glutamine + 679 ADP + 26 L-aspartate + 53 L-glycine + 23 L-arginine + 29 L-asparagine + 39 L-serine + 8 L-cysteine + 7 L-histidine + 29 L-isoleucine + 16 L-proline + 35 L-threonine + L-tryptophan + 13 L-tyrosine + 50 L-leucine + 34 L-lysine + 18 L-phenylalanine + 40 L-valine  (cytoplasm)

15502. YIL002C folding into c (YIL002C_folding_c)
   YIL002C_peptide → YIL002C_folding  (cytoplasm)

15503. YIL002C Misfolding (YIL002C_misfold_c)
   YIL002C_folding → YIL002C_misfolding  (cytoplasm)

15504. YIL002C Misfolding (YIL002C_degradation_misfolding_c)
   YIL002C_misfolding → YIL002C_subunit  (cytoplasm)

15505. r_YIL002C_subunit_degradation
   1229 H2O + 1229 ATP + YIL002C_subunit → 1229 H+ + 1229 phosphate + 67 L-glutamate + 14 L-methionine + 38 L-alanine + 28 L-glutamine + 1229 ADP + 62 L-aspartate + 51 L-glycine + 44 L-arginine + 39 L-asparagine + 86 L-serine + 10 L-cysteine + 18 L-histidine + 75 L-isoleucine + 38 L-proline + 49 L-threonine + 13 L-tryptophan + 45 L-tyrosine + 84 L-leucine + 78 L-lysine + 48 L-phenylalanine + 60 L-valine  (cytoplasm)

15506. YIL009W_Post_translation_PSTA_sec_RAC_complex
   YIL009W_peptide → YIL009W_translocate_1  (cytoplasm)

15507. YIL009W_Post_translation_PSTA_sec_Ssa1_Ydj1_Snl1_complex
   H2O + ATP + YIL009W_translocate_1 → H+ + phosphate + ADP + YIL009W_translocate_2  (cytoplasm)

15508. YIL009W_Post_translation_PSTA_sec_SEC61SEC63C_complex
   YIL009W_translocate_2 → YIL009W_translocate_3  (cytoplasm)

15509. YIL010W_Post_translation_PSTA_sec_RAC_complex
   YIL010W_peptide → YIL010W_translocate_1  (cytoplasm)

15510. YIL010W_Post_translation_PSTA_sec_Ssa1_Ydj1_Snl1_complex
   H2O + ATP + YIL010W_translocate_1 → H+ + phosphate + ADP + YIL010W_translocate_2  (cytoplasm)

15511. YIL010W_Post_translation_PSTA_sec_SEC61SEC63C_complex
   YIL010W_translocate_2 → YIL010W_translocate_3  (cytoplasm)

15512. YIL013C_Post_translation_PSTA_sec_RAC_complex
   YIL013C_peptide → YIL013C_translocate_1  (cytoplasm)

15513. YIL013C_Post_translation_PSTA_sec_Ssa1_Ydj1_Snl1_complex
   H2O + ATP + YIL013C_translocate_1 → H+ + phosphate + ADP + YIL013C_translocate_2  (cytoplasm)

15514. YIL013C_Post_translation_PSTA_sec_SEC61SEC63C_complex
   YIL013C_translocate_2 → YIL013C_translocate_3  (cytoplasm)

15515. YIL013C_ERNG_NG_OSTC_complex ER N-glycosylation (YIL013C_ERNG_NG_sec_OSTC_complex)
   4 Glucose(3)Mannose(9)GlucoseNAc(2)-PP-dolichol + YIL013C → 4 dolichyl phosphate + YIL013C_G3M9  (endoplasmic reticulum)

15516. YIL013C_ERNG_FLI_NG_Cwh41p_complex ER Glycan trimming I (YIL013C_ERNG_FLI_NG_sec_Cwh41p_complex)
   4 H2O + YIL013C_G3M9 → 4 D-glucose + YIL013C_G2M9  (endoplasmic reticulum)

15517. YIL013C_ERNG_FLII_NG_Rot2p_complex ER Glycan trimming II (YIL013C_ERNG_FLII_NG_sec_Rot2p_complex)
   4 H2O + YIL013C_G2M9 → 4 D-glucose + YIL013C_G1M9  (endoplasmic reticulum)

15518. YIL013C_ERNG_FLIII_NG_Rot2p_complex ER Glycan trimming III (YIL013C_ERNG_FLIII_NG_sec_Rot2p_complex)
   4 H2O + YIL013C_G1M9 → 4 D-glucose + YIL013C_M9  (endoplasmic reticulum)

15519. YIL013C_ERNG_FLIV_NG_Mns1p_complex ER demanosylation I (YIL013C_ERNG_FLIV_NG_sec_Mns1p_complex)
   4 H2O + YIL013C_M9 → 4 D-mannose + YIL013C_M8  (endoplasmic reticulum)

15520. YIL013C_M8_COPII_TransM_ERGL1B_sec_Sec12p_Sar1p_Sec23p_Sec24p_Bet1p_Bos1p_complex Pre budding complex forming for soluble proteins (YIL013C_COPII_TransM_ERGL1B_sec_Sec12p_Sar1p_Sec23p_Sec24p_Bet1p_Bos1p_complex)
   H2O + GTP + YIL013C_M8 → H+ + phosphate + GDP + YIL013C_M8_COP_coated  (endoplasmic reticulum)

15521. YIL013C M9 ERAD misfold sec Kar2p complex (YIL013C_misfold_ERAD_sec_Kar2p_complex)
   35 H2O + 35 ATP + YIL013C_M9 → 35 H+ + 35 phosphate + 35 ADP + YIL013C_M9_misf  (endoplasmic reticulum)

15522. YIL013C M9 ERAD2B (YIL013C_ERAD2B)
   YIL013C_M9_misf → YIL013C_M9_misf_G1  (endoplasmic reticulum)

15523. YIL013C_M9_ER demanosylation_s_ERAD3A_sec_Mns1p_complex (YIL013C_ERAD3A_sec_Mns1p_complex)
   4 H2O + YIL013C_M9_misf_G1 → 4 D-mannose + YIL013C_M9_misf_G2  (endoplasmic reticulum)

15524. YIL013C_M9_ERNG_FL_NG_Htm1p_Pdi1P complex ER demanosylation (YIL013C_ERAD4A_sec_Mnl1p_Pdi1p_complex)
   4 H2O + YIL013C_M9_misf_G2 → 4 D-mannose + YIL013C_M9_misf_G3  (endoplasmic reticulum)

15525. YIL013C M9 GPImisfoldII (YIL013C_ERAD5B)
   YIL013C_M9_misf_G3 → YIL013C_M9_misf_G4  (endoplasmic reticulum)

15526. YIL013C_M9_Survaliancecplx formation of misfoled protein_Yos9p_Hrd3p_Hrd1p_Usa1p_Der1p (YIL013C_ERADL_sec_Cue1p_Ubc6p_Ubc7p_Yos9p_Hrd1p_Hrd3p_Der1p_Usa1p_complex)
   YIL013C_M9_misf_G4 → YIL013C_M9_misf_G5  (endoplasmic reticulum)

15527. YIL013C M9 cycle accumulation (YIL013C_cycle_accumulation)
   YIL013C_M9_misf → YIL013C_M9_misf2  (endoplasmic reticulum)

15528. YIL013C M9 cycle accumulation sec acc kar2p complex (YIL013C_cycle_accumulation_sec_acc_Kar2p_complex)
   350 H2O + 350 ATP + YIL013C_M9_misf2 → 350 H+ + 350 phosphate + 350 ADP + YIL013C_M9_misfolding_acc  (endoplasmic reticulum)

15529. YIL020C folding into c (YIL020C_folding_c)
   YIL020C_peptide → YIL020C_folding  (cytoplasm)

15530. YIL020C Misfolding (YIL020C_misfold_c)
   YIL020C_folding → YIL020C_misfolding  (cytoplasm)

15531. YIL020C Misfolding (YIL020C_degradation_misfolding_c)
   YIL020C_misfolding → YIL020C_subunit  (cytoplasm)

15532. r_YIL020C_subunit_degradation
   339 H2O + 339 ATP + YIL020C_subunit → 339 H+ + 339 phosphate + 17 L-glutamate + 3 L-methionine + 11 L-alanine + 10 L-glutamine + 339 ADP + 23 L-aspartate + 22 L-glycine + 10 L-arginine + 11 L-asparagine + 13 L-serine + 8 L-cysteine + 6 L-histidine + 12 L-isoleucine + 4 L-proline + 15 L-threonine + 7 L-tryptophan + 6 L-tyrosine + 30 L-leucine + 24 L-lysine + 11 L-phenylalanine + 19 L-valine  (cytoplasm)

15533. YIL023C signal peptide recognition (YIL023C_co_translation_TC_sec_SRPC_complex)
   YIL023C_peptide → YIL023C_translocate_1  (cytoplasm)

15534. YIL023C signal peptide recognition (YIL023C_co_translation_TC_sec_SRC_complex)
   YIL023C_translocate_1 → YIL023C_translocate_2  (cytoplasm)

15535. Biding of YIL023C-SRPC-SRC to the translocator SEC61C SRCPC and SRC dissociation (YIL023C_co_translation_TC_sec_SEC61C_complex)
   2 H2O + 2 GTP + YIL023C_translocate_2 → H+ + 2 phosphate + 2 GDP + YIL023C_translocate_3  (cytoplasm)

15536. Biding of YIL023C-SRPC-SRC to the translocator SEC61C alternative SRCPC and SRC dissociation (YIL023C_co_translation_TC_sec_SSH1C_complex)
   2 H2O + 2 GTP + YIL023C_translocate_2 → H+ + 2 phosphate + 2 GDP + YIL023C_translocate_3  (cytoplasm)

15537. YIL023C_ERNG_NG_OSTC_complex ER N-glycosylation (YIL023C_ERNG_NG_sec_OSTC_complex)
   3 Glucose(3)Mannose(9)GlucoseNAc(2)-PP-dolichol + YIL023C → 3 dolichyl phosphate + YIL023C_G3M9  (endoplasmic reticulum)

15538. YIL023C_ERNG_FLI_NG_Cwh41p_complex ER Glycan trimming I (YIL023C_ERNG_FLI_NG_sec_Cwh41p_complex)
   3 H2O + YIL023C_G3M9 → 3 D-glucose + YIL023C_G2M9  (endoplasmic reticulum)

15539. YIL023C_ERNG_FLII_NG_Rot2p_complex ER Glycan trimming II (YIL023C_ERNG_FLII_NG_sec_Rot2p_complex)
   3 H2O + YIL023C_G2M9 → 3 D-glucose + YIL023C_G1M9  (endoplasmic reticulum)

15540. YIL023C_ERNG_FLIII_NG_Rot2p_complex ER Glycan trimming III (YIL023C_ERNG_FLIII_NG_sec_Rot2p_complex)
   3 H2O + YIL023C_G1M9 → 3 D-glucose + YIL023C_M9  (endoplasmic reticulum)

15541. YIL023C_ERNG_FLIV_NG_Mns1p_complex ER demanosylation I (YIL023C_ERNG_FLIV_NG_sec_Mns1p_complex)
   3 H2O + YIL023C_M9 → 3 D-mannose + YIL023C_M8  (endoplasmic reticulum)

15542. YIL023C_M8_COPII_TransM_ERGL1B_sec_Sec12p_Sar1p_Sec23p_Sec24p_Bet1p_Bos1p_complex Pre budding complex forming for soluble proteins (YIL023C_COPII_TransM_ERGL1B_sec_Sec12p_Sar1p_Sec23p_Sec24p_Bet1p_Bos1p_complex)
   H2O + GTP + YIL023C_M8 → H+ + phosphate + GDP + YIL023C_M8_COP_coated  (endoplasmic reticulum)

15543. YIL023C M9 ERAD misfold sec Kar2p complex (YIL023C_misfold_ERAD_sec_Kar2p_complex)
   9 H2O + 9 ATP + YIL023C_M9 → 9 H+ + 9 phosphate + 9 ADP + YIL023C_M9_misf  (endoplasmic reticulum)

15544. YIL023C M9 ERAD2B (YIL023C_ERAD2B)
   YIL023C_M9_misf → YIL023C_M9_misf_G1  (endoplasmic reticulum)

15545. YIL023C_M9_ER demanosylation_s_ERAD3A_sec_Mns1p_complex (YIL023C_ERAD3A_sec_Mns1p_complex)
   3 H2O + YIL023C_M9_misf_G1 → 3 D-mannose + YIL023C_M9_misf_G2  (endoplasmic reticulum)

15546. YIL023C_M9_ERNG_FL_NG_Htm1p_Pdi1P complex ER demanosylation (YIL023C_ERAD4A_sec_Mnl1p_Pdi1p_complex)
   3 H2O + YIL023C_M9_misf_G2 → 3 D-mannose + YIL023C_M9_misf_G3  (endoplasmic reticulum)

15547. YIL023C M9 GPImisfoldII (YIL023C_ERAD5B)
   YIL023C_M9_misf_G3 → YIL023C_M9_misf_G4  (endoplasmic reticulum)

15548. YIL023C M9 sec Cue1p Ubc6p Ubc7p Hrd1p Hrd3p Der1p complex (YIL023C_ERADM_sec_Cue1p_Ubc6p_Ubc7p_Hrd1p_Hrd3p_Der1p_complex)
   YIL023C_M9_misf_G4 → YIL023C_M9_misf_G5  (endoplasmic reticulum)

15549. YIL023C M9 ERADM2 sec Cue1p Ubc6p Ubc7p Doa10p complex (YIL023C_ERADM2_sec_Cue1p_Ubc6p_Ubc7p_Doa10p_complex)
   YIL023C_M9_misf_G4 → YIL023C_M9_misf_G5  (endoplasmic reticulum)

15550. YIL023C M9 cycle accumulation (YIL023C_cycle_accumulation)
   YIL023C_M9_misf → YIL023C_M9_misf2  (endoplasmic reticulum)

15551. YIL023C M9 cycle accumulation sec acc kar2p complex (YIL023C_cycle_accumulation_sec_acc_Kar2p_complex)
   90 H2O + 90 ATP + YIL023C_M9_misf2 → 90 H+ + 90 phosphate + 90 ADP + YIL023C_M9_misfolding_acc  (endoplasmic reticulum)

15552. YIL043C signal peptide recognition (YIL043C_co_translation_TC_sec_SRPC_complex)
   YIL043C_peptide → YIL043C_translocate_1  (cytoplasm)

15553. YIL043C signal peptide recognition (YIL043C_co_translation_TC_sec_SRC_complex)
   YIL043C_translocate_1 → YIL043C_translocate_2  (cytoplasm)

15554. Biding of YIL043C-SRPC-SRC to the translocator SEC61C SRCPC and SRC dissociation (YIL043C_co_translation_TC_sec_SEC61C_complex)
   2 H2O + 2 GTP + YIL043C_translocate_2 → H+ + 2 phosphate + 2 GDP + YIL043C_translocate_3  (cytoplasm)

15555. Biding of YIL043C-SRPC-SRC to the translocator SEC61C alternative SRCPC and SRC dissociation (YIL043C_co_translation_TC_sec_SSH1C_complex)
   2 H2O + 2 GTP + YIL043C_translocate_2 → H+ + 2 phosphate + 2 GDP + YIL043C_translocate_3  (cytoplasm)

15556. YIL048W_Post_translation_PSTA_sec_RAC_complex
   YIL048W_peptide → YIL048W_translocate_1  (cytoplasm)

15557. YIL048W_Post_translation_PSTA_sec_Ssa1_Ydj1_Snl1_complex
   H2O + ATP + YIL048W_translocate_1 → H+ + phosphate + ADP + YIL048W_translocate_2  (cytoplasm)

15558. YIL048W_Post_translation_PSTA_sec_SEC61SEC63C_complex
   YIL048W_translocate_2 → YIL048W_translocate_3  (cytoplasm)

15559. YIL053W folding into c (YIL053W_folding_c)
   YIL053W_peptide → YIL053W_folding  (cytoplasm)

15560. YIL053W Misfolding (YIL053W_misfold_c)
   YIL053W_folding → YIL053W_misfolding  (cytoplasm)

15561. YIL053W Misfolding (YIL053W_degradation_misfolding_c)
   YIL053W_misfolding → YIL053W_subunit  (cytoplasm)

15562. r_YIL053W_subunit_degradation
   325 H2O + 325 ATP + YIL053W_subunit → 325 H+ + 325 phosphate + 19 L-glutamate + 3 L-methionine + 26 L-alanine + 3 L-glutamine + 325 ADP + 21 L-aspartate + 17 L-glycine + 6 L-arginine + 9 L-asparagine + 8 L-serine + 3 L-cysteine + 6 L-histidine + 21 L-isoleucine + 15 L-proline + 10 L-threonine + 5 L-tryptophan + 9 L-tyrosine + 17 L-leucine + 26 L-lysine + 13 L-phenylalanine + 14 L-valine  (cytoplasm)

15563. YIL066C_Post_translation_PSTA_sec_RAC_complex
   YIL066C_peptide → YIL066C_translocate_1  (cytoplasm)

15564. YIL066C_Post_translation_PSTA_sec_Ssa1_Ydj1_Snl1_complex
   H2O + ATP + YIL066C_translocate_1 → H+ + phosphate + ADP + YIL066C_translocate_2  (cytoplasm)

15565. YIL066C_Post_translation_PSTA_sec_SEC61SEC63C_complex
   YIL066C_translocate_2 → YIL066C_translocate_3  (cytoplasm)

15566. YIL074C folding into c (YIL074C_folding_c)
   YIL074C_peptide → YIL074C_folding  (cytoplasm)

15567. YIL074C Misfolding (YIL074C_misfold_c)
   YIL074C_folding → YIL074C_misfolding  (cytoplasm)

15568. YIL074C Misfolding (YIL074C_degradation_misfolding_c)
   YIL074C_misfolding → YIL074C_subunit  (cytoplasm)

15569. r_YIL074C_subunit_degradation
   609 H2O + 609 ATP + YIL074C_subunit → 609 H+ + 609 phosphate + 28 L-glutamate + 10 L-methionine + 38 L-alanine + 18 L-glutamine + 609 ADP + 22 L-aspartate + 30 L-glycine + 16 L-arginine + 27 L-asparagine + 47 L-serine + 4 L-cysteine + 12 L-histidine + 39 L-isoleucine + 17 L-proline + 26 L-threonine + 3 L-tryptophan + 14 L-tyrosine + 43 L-leucine + 27 L-lysine + 14 L-phenylalanine + 35 L-valine  (cytoplasm)

15570. YIL078W folding into c (YIL078W_folding_c)
   YIL078W_peptide → YIL078W_folding  (cytoplasm)

15571. YIL078W Misfolding (YIL078W_misfold_c)
   YIL078W_folding → YIL078W_misfolding  (cytoplasm)

15572. YIL078W Misfolding (YIL078W_degradation_misfolding_c)
   YIL078W_misfolding → YIL078W_subunit  (cytoplasm)

15573. r_YIL078W_subunit_degradation
   954 H2O + 954 ATP + YIL078W_subunit → 954 H+ + 954 phosphate + 64 L-glutamate + 23 L-methionine + 39 L-alanine + 27 L-glutamine + 954 ADP + 44 L-aspartate + 47 L-glycine + 39 L-arginine + 32 L-asparagine + 47 L-serine + 12 L-cysteine + 19 L-histidine + 35 L-isoleucine + 28 L-proline + 30 L-threonine + 13 L-tryptophan + 24 L-tyrosine + 62 L-leucine + 65 L-lysine + 39 L-phenylalanine + 46 L-valine  (cytoplasm)

15574. YIL083C folding into c (YIL083C_folding_c)
   YIL083C_peptide → YIL083C_folding  (cytoplasm)

15575. YIL083C Misfolding (YIL083C_misfold_c)
   YIL083C_folding → YIL083C_misfolding  (cytoplasm)

15576. YIL083C Misfolding (YIL083C_degradation_misfolding_c)
   YIL083C_misfolding → YIL083C_subunit  (cytoplasm)

15577. r_YIL083C_subunit_degradation
   474 H2O + 474 ATP + YIL083C_subunit → 474 H+ + 474 phosphate + 26 L-glutamate + 7 L-methionine + 20 L-alanine + 12 L-glutamine + 474 ADP + 18 L-aspartate + 14 L-glycine + 16 L-arginine + 22 L-asparagine + 25 L-serine + 2 L-cysteine + 10 L-histidine + 24 L-isoleucine + 18 L-proline + 26 L-threonine + 4 L-tryptophan + 14 L-tyrosine + 39 L-leucine + 30 L-lysine + 18 L-phenylalanine + 21 L-valine  (cytoplasm)

15578. YIL099W signal peptide recognition (YIL099W_co_translation_TC_sec_SRPC_complex)
   YIL099W_peptide → YIL099W_translocate_1  (cytoplasm)

15579. YIL099W signal peptide recognition (YIL099W_co_translation_TC_sec_SRC_complex)
   YIL099W_translocate_1 → YIL099W_translocate_2  (cytoplasm)

15580. Biding of YIL099W-SRPC-SRC to the translocator SEC61C SRCPC and SRC dissociation (YIL099W_co_translation_TC_sec_SEC61C_complex)
   2 H2O + 2 GTP + YIL099W_translocate_2 → H+ + 2 phosphate + 2 GDP + YIL099W_translocate_3  (cytoplasm)

15581. Biding of YIL099W-SRPC-SRC to the translocator SEC61C alternative SRCPC and SRC dissociation (YIL099W_co_translation_TC_sec_SSH1C_complex)
   2 H2O + 2 GTP + YIL099W_translocate_2 → H+ + 2 phosphate + 2 GDP + YIL099W_translocate_3  (cytoplasm)

15582. YIL107C folding into c (YIL107C_folding_c)
   YIL107C_peptide → YIL107C_folding  (cytoplasm)

15583. YIL107C Misfolding (YIL107C_misfold_c)
   YIL107C_folding → YIL107C_misfolding  (cytoplasm)

15584. YIL107C Misfolding (YIL107C_degradation_misfolding_c)
   YIL107C_misfolding → YIL107C_subunit  (cytoplasm)

15585. r_YIL107C_subunit_degradation
   1075 H2O + 1075 ATP + YIL107C_subunit → 1075 H+ + 1075 phosphate + 44 L-glutamate + 17 L-methionine + 41 L-alanine + 24 L-glutamine + 1075 ADP + 60 L-aspartate + 40 L-glycine + 49 L-arginine + 66 L-asparagine + 81 L-serine + 4 L-cysteine + 17 L-histidine + 48 L-isoleucine + 51 L-proline + 47 L-threonine + 6 L-tryptophan + 29 L-tyrosine + 72 L-leucine + 62 L-lysine + 30 L-phenylalanine + 40 L-valine  (cytoplasm)

15586. YIL116W folding into c (YIL116W_folding_c)
   YIL116W_peptide → YIL116W_folding  (cytoplasm)

15587. YIL116W Misfolding (YIL116W_misfold_c)
   YIL116W_folding → YIL116W_misfolding  (cytoplasm)

15588. YIL116W Misfolding (YIL116W_degradation_misfolding_c)
   YIL116W_misfolding → YIL116W_subunit  (cytoplasm)